One subsystem of Synechocystis sp. PCC 6803 (cnapy-org/metabolic-pathway-maps), a genome-scale metabolic model of Synechocystis sp. PCC 6803: 7 reactions and 2 genes.

1. Beta-Aminopropion aldehyde NAD+ oxidoreductase
   Beta-Aminopropion aldehyde + H2O + Nicotinamide adenine dinucleotide → Beta-Alanine + 2 H+ + Nicotinamide adenine dinucleotide - reduced  (cytosol)
   Genes: slr0091

2. Lacaldehyde reductase (S-propane-1,2-diol forming), EC 1.1.1.77
   H+ + L-Lactaldehyde + Nicotinamide adenine dinucleotide - reduced ⇌ (S)-Propane-1,2-diol + Nicotinamide adenine dinucleotide  (cytosol)
   Genes: slr0091

3. L-glutamate 5-semialdehyde dehydratase (spontaneous)
   L-Glutamate 5-semialdehyde → 1-Pyrroline-5-carboxylate + H2O + H+  (cytosol)

4. Cystathionine b-lyase, EC 4.4.1.8
   L-Cystathionine + H2O → L-Homocysteine + Ammonium + Pyruvate  (cytosol)

5. 2-Oxo-4-methyl-3-carboxypentanoate decarboxylation, EC 1.1.1.85
   3-Carboxy-4-methyl-2-oxopentanoate + H+ → 4-Methyl-2-oxopentanoate + CO2  (cytosol)

6. Glycolaldehyde dehydrogenase, EC 1.2.1.21
   Glycolaldehyde + H2O + Nicotinamide adenine dinucleotide → Glycolate + 2 H+ + Nicotinamide adenine dinucleotide - reduced  (cytosol)
   Genes: slr0091

7. Ferredoxin thioredoxin reductase, EC 1.8.7.2
   2 Reduced ferredoxin + 2 H+ + Oxidized thioredoxin → 2 Oxidized ferredoxin + Reduced thioredoxin  (cytosol)
   Genes: ftrC

Genes: slr0091, ftrC

Subsystem: Others